One subsystem of Gut microbiome atlas model msp_0242, a genome-scale metabolic model of Anaerotignum lactatifermentans (metagenomic species pangenome msp_0242): 7 reactions.
The model file names no subsystems; reactions are grouped by the subsystem or pathway that their identifiers have in BiGG, VMH, KEGG or MetaCyc, so a group may be only a fragment of its pathway.

reaction | equation | compartment | EC | gene rule | PMID
N-Formylanthranilate amidohydrolase | H2O + Formylanthranilate <=> Formate + H+ + Anthranilate | cytosol | 3.5.1.9 | - | -
N-Formyl-L-kynurenine amidohydrolase | H2O + N-Formylkynurenine <=> Formate + H+ + L-Kynurenine | cytosol | 3.5.1.9 | - | -
Aryl-formylamine amidohydrolase | H2O + 5-Hydroxy-N-formylkynurenine <=> Formate + H+ + 5-Hydroxykynurenine | cytosol | 3.5.1.9 | - | -
Indole-3-acetaldehyde:NAD+ oxidoreductase | H2O + NAD + Indoleacetaldehyde => NADH + 2 H+ + Indoleacetate | cytosol | 1.2.1.3 | - | -
3-Indoleacetonitrile aminohydrolase | 2 H2O + 3-Indoleacetonitrile <=> NH3 + Indoleacetate | cytosol | 3.5.5.1 | - | -
Indole-3-acetamide amidohydrolase | H2O + Indole-3-acetamide => NH3 + Indoleacetate | cytosol | 3.5.1.4 | - | -
5-Hydroxyindoleacetaldehyde:NAD+ oxidoreductase | H2O + NAD + 5-Hydroxyindoleacetaldehyde => NADH + 2 H+ + 5-Hydroxyindoleacetate | cytosol | 1.2.1.3 | - | -

Subsystem: Tryptophan metabolism